Model Exported from COBRA Toolbox (emilpaulitz/PCM): Purine metabolism
Organism: an organism or community that the file does not name
32 reactions and 25 genes.

- (2S)-2-[5-amino-1-(5-O-phosphonato-beta-D-ribosyl)imidazole-4-carboxamido]succinate => Fumarate + 5-amino-1-(5-phospho-D-ribosyl)imidazole-4-carboxamide in the chloroplast. 1-(5'-phosphoribosyl)-5-amino-4-(N-succinocarboxamide)-imidazole AMP-lyase (EC 4.3.2.2), encoded by ATAre_1_1G41030 or ATAre_1_4G25660.
- Adenosine 5-triphosphate + Formate + 5-phosphoribosylglycineamide => Adenosine 5-diphosphate + Orthophosphate + H+, proton + 5-phosphoribosyl-formylglycinamide in the chloroplast. formate:N1-(5-phospho-beta-D-ribosyl)glycinamide ligase (ADP-forming) (EC 6.3.1.21), no gene assigned. Evidence and GPR from Uniprot or BRENDA
- Adenosine 5-triphosphate + Adenosine 5-monophosphate <=> 2 Adenosine 5-diphosphate in the chloroplast. ATP:AMP phosphotransferase (EC 2.7.4.3), encoded by ATAre_1_5G35080.
- Adenosine 5-triphosphate + H+, proton + IDP <=> Adenosine 5-diphosphate + ITP in the chloroplast. ATP:IDP phosphotransferase (EC 2.7.4.6), encoded by ATAre_1_5G61000.
- Adenosine 5-triphosphate + GMP <=> Adenosine 5-diphosphate + Guanosine diphosphate + 2 H+, proton in the chloroplast. ATP:GMP phosphotransferase (EC 2.7.4.8), encoded by At3g06200. Imported from aragem model, gpr from Uniprot
- Adenosine 5-diphosphate + Thioredoxin => H2O, water + dADP + Thioredoxin disulfide in the chloroplast. 2'-deoxyadenosine 5'-diphosphate:oxidized-thioredoxin 2'-oxidoreductase (EC 1.17.4.1), no gene assigned. Evidence and GPR from Uniprot or BRENDA
- Diphosphate, Pyrophosphate + Glutamate + 5-phospho-beta-D-ribosylaminium <=> H2O, water + Glutamine + 5-Phosphoribosyl 1-pyrophosphate in the chloroplast. 5-phosphoribosylamine:diphosphate phospho-alpha-D-ribosyltransferase (glutamate-amidating) (EC 2.4.2.14), encoded by ATAre_1_2G16350 or ATAre_1_4G41440 or ATAre_1_4G45370.
- H2O, water + Inosine 5-Monophosphate <=> 5-Formamidoimidazole-4-carboxamide ribotide in the chloroplast. IMP 1,2-hydrolase (decyclizing) (EC 3.5.4.10), encoded by ATAre_1_2G33330.
- H2O, water + Adenosine 5-triphosphate => Diphosphate, Pyrophosphate + Adenosine 5-monophosphate + H+, proton in the chloroplast. ATP pyrophosphohydrolase (EC 3.1.4.1, 3.6.1.8, 3.6.1.9), no gene assigned.
- Diphosphate, Pyrophosphate + Adenosine 5-monophosphate <=> 5-Phosphoribosyl 1-pyrophosphate + Adenine in the chloroplast. AMP:diphosphate phospho-D-ribosyltransferase (EC 2.4.2.7), encoded by At1g27450.
- H2O, water + Adenosine 5-monophosphate => Orthophosphate + Adenosine in the chloroplast. adenosine 5'-monophosphate phosphohydrolase (EC 3.1.3.5), no gene assigned. Evidence and GPR from Uniprot or BRENDA
- Adenosine 5-triphosphate + Adenosine => Adenosine 5-diphosphate + Adenosine 5-monophosphate + H+, proton in the chloroplast. ATP:adenosine 5'-phosphotransferase (EC 2.7.1.20), no gene assigned. Evidence and GPR from Uniprot or BRENDA
- H2O, water + Adenosine 5-monophosphate + H+, proton => Ammonia + Inosine 5-Monophosphate in the chloroplast. AMP aminohydrolase (EC 3.5.4.17, 3.5.4.6), no gene assigned. Evidence and GPR from Uniprot or BRENDA
- Guanosine triphosphate + Aspartate + Inosine 5-Monophosphate => Orthophosphate + Guanosine diphosphate + 2 H+, proton + adenylo-succinate in the chloroplast. IMP_L-Aspartate ligase (EC 6.3.4.4), encoded by ATAre_1_3G52480.
- H+, proton + 5-amino-1-(5-phosphonato-D-ribosyl)imidazolium-4-carboxylate <=> CO2, carbon dioxide + 5-Aminoimidazole ribonucleotide in the chloroplast. 1-(5-phospho-D-ribosyl)-5-amino-4-imidazolecarboxylate carboxy-lyase (EC 4.1.1.21), encoded by ATAre_1_2G35900.
- Adenosine 5-triphosphate + 3 H+, proton + Adenosine 5-phosphosulfate => Adenosine 5-diphosphate + 3'-Phosphoadenylyl sulfate in the chloroplast. ATP:adenylylsulfate 3'-phosphotransferase (EC 2.7.1.25), encoded by At2g14750 or At4g39940 or At5g67520. Imported from aragem model, gpr from Uniprot
- Adenosine 5-triphosphate + H+, proton + dGDP => Adenosine 5-diphosphate + dGTP in the chloroplast. ATP:dGDP phosphotransferase (EC 2.7.4.6), encoded by At4g11010 or At4g23900 or At5g63310.
- alpha-D-Ribose 1-phosphate <=> 2 H+, proton + D-Ribose 5-phosphate in the chloroplast. D-Ribose 1,5-phosphomutase (EC 5.4.2.2), encoded by At5g51820.
- Guanosine diphosphate + 3 H+, proton + Thioredoxin => H2O, water + dGDP + Thioredoxin disulfide in the chloroplast. 2'-deoxyguanosine 5'-diphosphate:oxidized-thioredoxin 2'-oxidoreductase (EC 1.17.4.1), no gene assigned. Evidence and GPR from Uniprot or BRENDA
- H2O, water + Guanosine triphosphate => Orthophosphate + Guanosine diphosphate + H+, proton in the chloroplast. GTP phosphohydrolase (EC 3.6.1.5, 3.6.5.1, 3.6.5.2, 3.6.5.3), no gene assigned. Imported from aragem model, gpr from Uniprot
- H2O, water + Guanosine 3',5'-bis(diphosphate) <=> Diphosphate, Pyrophosphate + Guanosine diphosphate + H+, proton in the chloroplast. guanosine-3',5'-bis(diphosphate) 3'-diphosphohydrolase (EC 3.1.7.2), no gene assigned. Evidence and GPR from Uniprot or BRENDA
- H2O, water + NAD+ + H+, proton + Inosine 5-Monophosphate <=> NADH + Xanthosine 5'-phosphate in the chloroplast. IMP:NAD+ oxidoreductase (EC 1.1.1.205), no gene assigned. Evidence and GPR from Uniprot or BRENDA
- H2O, water + Adenosine 5-triphosphate + Glutamine + Xanthosine 5'-phosphate => Diphosphate, Pyrophosphate + Adenosine 5-monophosphate + Glutamate + 2 H+, proton + GMP in the chloroplast. xanthosine-5'-phosphate:L-glutamine amido-ligase (AMP-forming) (EC 6.3.5.2), no gene assigned. Evidence and GPR from Uniprot or BRENDA
- Adenosine 5-triphosphate + H+, proton + Guanosine => Adenosine 5-diphosphate + GMP in the chloroplast. ATP:guanosine 5'-phosphotransferase (EC 2.7.1.73), no gene assigned. Evidence and GPR from Uniprot or BRENDA
- H2O, water + GMP => Orthophosphate + 2 H+, proton + Guanosine in the chloroplast. guanosine 5'-monophosphate phosphohydrolase (EC 3.1.3.5), no gene assigned. Evidence and GPR from Uniprot or BRENDA
- Adenosine 5-triphosphate + Ammonia + Xanthosine 5'-phosphate => Diphosphate, Pyrophosphate + Adenosine 5-monophosphate + 2 H+, proton + GMP in the chloroplast. xanthosine-5'-phosphate:ammonia ligase (AMP-forming) (EC 6.3.5.2), no gene assigned. Evidence and GPR from Uniprot or BRENDA
- Adenosine 5-triphosphate + Guanosine diphosphate => Adenosine 5-diphosphate + Guanosine triphosphate in the chloroplast. ATP:GDP phosphotransferase (EC 2.7.4.6), encoded by ATAre_1_5G61000.
- Adenosine 5-triphosphate + Guanosine triphosphate => Adenosine 5-monophosphate + Guanosine 3'-diphosphate 5'-triphosphate in the chloroplast. ATP:GTP 3'-diphosphotransferase (EC 2.7.6.5), encoded by At1g54130 or At3g14050 or At3g17470 or At4g02260. Imported from aragem model, gpr from Uniprot
- H2O, water + ADP-ribose => Adenosine 5-monophosphate + 4 H+, proton + D-Ribose 5-phosphate in the chloroplast. ADP-ribose ribophosphohydrolase (EC 3.6.1.13, 3.6.1.21, 3.6.1.53), encoded by At2g42070 or At4g11980. Imported from aragem model, gpr from Uniprot
- H2O, water + ADP-ribose => Adenosine 5-monophosphate + 2 H+, proton + alpha-D-Ribose 1-phosphate in the chloroplast. rxn01375 (EC 3.6.1.21), encoded by At4g11980. Imported from aragem model, gpr from Uniprot
- adenylo-succinate => Adenosine 5-monophosphate + Fumarate in the chloroplast. N6-(1,2-dicarboxyethyl)AMP AMP-lyase (fumarate-forming) (EC 4.3.2.2), encoded by ATAre_1_1G41030 or ATAre_1_4G25660.
- Adenosine 5-triphosphate + dADP => Adenosine 5-diphosphate + dATP in the chloroplast. ATP:dADP phosphotransferase (EC 2.7.4.6), encoded by ATAre_1_5G61000.